Model Exported from COBRA Toolbox (emilpaulitz/PCM): Water-water cycle (part 40 of 43)
Organism: an organism or community that the file does not name
1219 reactions and 68 genes.

1141. photosystem II (PSII_h_EXP_62), EC 1.10.3.9
   2 H2O, water [chloroplast] + 4 H+, proton [chloroplast] + 4 Photon [chloroplast] + 2 Plastoquinone-9 [chloroplast] + 0.00586738 prot_G00210 [chloroplast] + 0.00847227 prot_G00221 [chloroplast] + 0.0043989 prot_G00256 [chloroplast] + 0.00851752 prot_G00338 [chloroplast] + 0.00354605 prot_G00504 [chloroplast] + 0.00411388 prot_G00621 [chloroplast] + 0.00334461 prot_G00713 [chloroplast] + 0.00721216 prot_G01132 [chloroplast] + 0.0106338 prot_G01526 [chloroplast] + 0.0033811 prot_G01571 [chloroplast] + 0.0118793 prot_G01573 [chloroplast] + 0.0254697 prot_G01602 [chloroplast] + 0.00330264 prot_G01630 [chloroplast] + 0.0170967 prot_G01661 [chloroplast] + 0.0112498 prot_G01666 [chloroplast] + 0.00150243 prot_P56781 [chloroplast] + 0.0025454 prot_P56782 [chloroplast] + 0.00239724 prot_P56790 [chloroplast] + 0.00163125 prot_P60129 [chloroplast] + 0.00139477 prot_P61839 [chloroplast] + 0.00161446 prot_P62095 [chloroplast] + 0.00152104 prot_P62100 [chloroplast] + 0.00138054 prot_P62109 [chloroplast] + 0.00172321 prot_P62113 [chloroplast] => O2, oxygen [chloroplast] + 4 H+, proton [thylakoidLumen] + 2 Plastoquinol-9 [chloroplast]
   Genes: ATIshikawa_CG10200 and ATIshikawa_CG10250 and ATIshikawa_CG10300 and ATIshikawa_CG11170 and ATIshikawa_CG11340 and ATIshikawa_CG11470 and ATIshikawa_1G15610 and ATIshikawa_1G42930 and ATIshikawa_1G60460 and ATIshikawa_1G71010 and ATIshikawa_2G14360 and ATIshikawa_2G29790 and ATIshikawa_3G30240 and ATIshikawa_4G28850 and ATIshikawa_5G64990 and AtCg00070 and AtCg00080 and AtCg00220 and AtCg00300 and AtCg00550 and AtCg00560 and AtCg00570 and AtCg00690 and AtCg00700

1142. photosystem II (PSII_h_EXP_620), EC 1.10.3.9
   2 H2O, water [chloroplast] + 4 H+, proton [chloroplast] + 4 Photon [chloroplast] + 2 Plastoquinone-9 [chloroplast] + 0.00586738 prot_G00210 [chloroplast] + 0.00847227 prot_G00221 [chloroplast] + 0.0043989 prot_G00256 [chloroplast] + 0.00851752 prot_G00338 [chloroplast] + 0.00354605 prot_G00504 [chloroplast] + 0.00411388 prot_G00621 [chloroplast] + 0.00334461 prot_G00713 [chloroplast] + 0.0106049 prot_G00799 [chloroplast] + 0.00747528 prot_G01071 [chloroplast] + 0.0033811 prot_G01571 [chloroplast] + 0.0109669 prot_G01615 [chloroplast] + 0.00330264 prot_G01630 [chloroplast] + 0.0112498 prot_G01666 [chloroplast] + 0.0170967 prot_G01700 [chloroplast] + 0.0118793 prot_G01703 [chloroplast] + 0.00150243 prot_P56781 [chloroplast] + 0.0025454 prot_P56782 [chloroplast] + 0.00239724 prot_P56790 [chloroplast] + 0.00163125 prot_P60129 [chloroplast] + 0.00139477 prot_P61839 [chloroplast] + 0.00161446 prot_P62095 [chloroplast] + 0.00152104 prot_P62100 [chloroplast] + 0.00138054 prot_P62109 [chloroplast] + 0.00172321 prot_P62113 [chloroplast] => O2, oxygen [chloroplast] + 4 H+, proton [thylakoidLumen] + 2 Plastoquinol-9 [chloroplast]
   Genes: ATIshikawa_CG10140 and ATIshikawa_CG10200 and ATIshikawa_CG10210 and ATIshikawa_CG11170 and ATIshikawa_CG11180 and ATIshikawa_CG11470 and ATIshikawa_1G15610 and ATIshikawa_1G42930 and ATIshikawa_1G60460 and ATIshikawa_1G71010 and ATIshikawa_2G14360 and ATIshikawa_2G29790 and ATIshikawa_3G30240 and ATIshikawa_3G46160 and ATIshikawa_4G14180 and AtCg00070 and AtCg00080 and AtCg00220 and AtCg00300 and AtCg00550 and AtCg00560 and AtCg00570 and AtCg00690 and AtCg00700

1143. photosystem II (PSII_h_EXP_621), EC 1.10.3.9
   2 H2O, water [chloroplast] + 4 H+, proton [chloroplast] + 4 Photon [chloroplast] + 2 Plastoquinone-9 [chloroplast] + 0.00586738 prot_G00210 [chloroplast] + 0.00847227 prot_G00221 [chloroplast] + 0.0043989 prot_G00256 [chloroplast] + 0.00851752 prot_G00338 [chloroplast] + 0.00354605 prot_G00504 [chloroplast] + 0.00411388 prot_G00621 [chloroplast] + 0.00334461 prot_G00713 [chloroplast] + 0.0106049 prot_G00799 [chloroplast] + 0.00747528 prot_G01071 [chloroplast] + 0.0118793 prot_G01577 [chloroplast] + 0.0254697 prot_G01602 [chloroplast] + 0.00330264 prot_G01630 [chloroplast] + 0.0170967 prot_G01661 [chloroplast] + 0.0112498 prot_G01666 [chloroplast] + 0.0033811 prot_G01706 [chloroplast] + 0.00150243 prot_P56781 [chloroplast] + 0.0025454 prot_P56782 [chloroplast] + 0.00239724 prot_P56790 [chloroplast] + 0.00163125 prot_P60129 [chloroplast] + 0.00139477 prot_P61839 [chloroplast] + 0.00161446 prot_P62095 [chloroplast] + 0.00152104 prot_P62100 [chloroplast] + 0.00138054 prot_P62109 [chloroplast] + 0.00172321 prot_P62113 [chloroplast] => O2, oxygen [chloroplast] + 4 H+, proton [thylakoidLumen] + 2 Plastoquinol-9 [chloroplast]
   Genes: ATIshikawa_CG10010 and ATIshikawa_CG10200 and ATIshikawa_CG10300 and ATIshikawa_CG11170 and ATIshikawa_CG11340 and ATIshikawa_CG11350 and ATIshikawa_1G15610 and ATIshikawa_1G42930 and ATIshikawa_1G60460 and ATIshikawa_1G71010 and ATIshikawa_2G14360 and ATIshikawa_2G29790 and ATIshikawa_3G30240 and ATIshikawa_3G46160 and ATIshikawa_4G14180 and AtCg00070 and AtCg00080 and AtCg00220 and AtCg00300 and AtCg00550 and AtCg00560 and AtCg00570 and AtCg00690 and AtCg00700

1144. photosystem II (PSII_h_EXP_622), EC 1.10.3.9
   2 H2O, water [chloroplast] + 4 H+, proton [chloroplast] + 4 Photon [chloroplast] + 2 Plastoquinone-9 [chloroplast] + 0.00586738 prot_G00210 [chloroplast] + 0.00847227 prot_G00221 [chloroplast] + 0.0043989 prot_G00256 [chloroplast] + 0.00851752 prot_G00338 [chloroplast] + 0.00354605 prot_G00504 [chloroplast] + 0.00411388 prot_G00621 [chloroplast] + 0.00334461 prot_G00713 [chloroplast] + 0.0106049 prot_G00799 [chloroplast] + 0.00747528 prot_G01071 [chloroplast] + 0.0118793 prot_G01573 [chloroplast] + 0.0109669 prot_G01615 [chloroplast] + 0.0033811 prot_G01624 [chloroplast] + 0.00330264 prot_G01630 [chloroplast] + 0.0170967 prot_G01661 [chloroplast] + 0.0112498 prot_G01666 [chloroplast] + 0.00150243 prot_P56781 [chloroplast] + 0.0025454 prot_P56782 [chloroplast] + 0.00239724 prot_P56790 [chloroplast] + 0.00163125 prot_P60129 [chloroplast] + 0.00139477 prot_P61839 [chloroplast] + 0.00161446 prot_P62095 [chloroplast] + 0.00152104 prot_P62100 [chloroplast] + 0.00138054 prot_P62109 [chloroplast] + 0.00172321 prot_P62113 [chloroplast] => O2, oxygen [chloroplast] + 4 H+, proton [thylakoidLumen] + 2 Plastoquinol-9 [chloroplast]
   Genes: ATIshikawa_CG10200 and ATIshikawa_CG10210 and ATIshikawa_CG10250 and ATIshikawa_CG11170 and ATIshikawa_CG11190 and ATIshikawa_CG11340 and ATIshikawa_1G15610 and ATIshikawa_1G42930 and ATIshikawa_1G60460 and ATIshikawa_1G71010 and ATIshikawa_2G14360 and ATIshikawa_2G29790 and ATIshikawa_3G30240 and ATIshikawa_3G46160 and ATIshikawa_4G14180 and AtCg00070 and AtCg00080 and AtCg00220 and AtCg00300 and AtCg00550 and AtCg00560 and AtCg00570 and AtCg00690 and AtCg00700

1145. photosystem II (PSII_h_EXP_623), EC 1.10.3.9
   2 H2O, water [chloroplast] + 4 H+, proton [chloroplast] + 4 Photon [chloroplast] + 2 Plastoquinone-9 [chloroplast] + 0.00586738 prot_G00210 [chloroplast] + 0.00847227 prot_G00221 [chloroplast] + 0.0043989 prot_G00256 [chloroplast] + 0.00851752 prot_G00338 [chloroplast] + 0.00354605 prot_G00504 [chloroplast] + 0.00411388 prot_G00621 [chloroplast] + 0.00334461 prot_G00713 [chloroplast] + 0.0106049 prot_G00799 [chloroplast] + 0.00747528 prot_G01071 [chloroplast] + 0.0118793 prot_G01573 [chloroplast] + 0.0109669 prot_G01615 [chloroplast] + 0.00330264 prot_G01630 [chloroplast] + 0.0112498 prot_G01666 [chloroplast] + 0.0170967 prot_G01700 [chloroplast] + 0.0033811 prot_G01706 [chloroplast] + 0.00150243 prot_P56781 [chloroplast] + 0.0025454 prot_P56782 [chloroplast] + 0.00239724 prot_P56790 [chloroplast] + 0.00163125 prot_P60129 [chloroplast] + 0.00139477 prot_P61839 [chloroplast] + 0.00161446 prot_P62095 [chloroplast] + 0.00152104 prot_P62100 [chloroplast] + 0.00138054 prot_P62109 [chloroplast] + 0.00172321 prot_P62113 [chloroplast] => O2, oxygen [chloroplast] + 4 H+, proton [thylakoidLumen] + 2 Plastoquinol-9 [chloroplast]
   Genes: ATIshikawa_CG10200 and ATIshikawa_CG10210 and ATIshikawa_CG10250 and ATIshikawa_CG11170 and ATIshikawa_CG11180 and ATIshikawa_CG11350 and ATIshikawa_1G15610 and ATIshikawa_1G42930 and ATIshikawa_1G60460 and ATIshikawa_1G71010 and ATIshikawa_2G14360 and ATIshikawa_2G29790 and ATIshikawa_3G30240 and ATIshikawa_3G46160 and ATIshikawa_4G14180 and AtCg00070 and AtCg00080 and AtCg00220 and AtCg00300 and AtCg00550 and AtCg00560 and AtCg00570 and AtCg00690 and AtCg00700

1146. photosystem II (PSII_h_EXP_624), EC 1.10.3.9
   2 H2O, water [chloroplast] + 4 H+, proton [chloroplast] + 4 Photon [chloroplast] + 2 Plastoquinone-9 [chloroplast] + 0.00586738 prot_G00210 [chloroplast] + 0.00847227 prot_G00221 [chloroplast] + 0.0043989 prot_G00256 [chloroplast] + 0.00851752 prot_G00338 [chloroplast] + 0.00354605 prot_G00504 [chloroplast] + 0.00411388 prot_G00621 [chloroplast] + 0.00334461 prot_G00713 [chloroplast] + 0.0106049 prot_G00799 [chloroplast] + 0.00747528 prot_G01071 [chloroplast] + 0.0118793 prot_G01577 [chloroplast] + 0.0033811 prot_G01624 [chloroplast] + 0.00330264 prot_G01630 [chloroplast] + 0.0254391 prot_G01638 [chloroplast] + 0.0170967 prot_G01661 [chloroplast] + 0.0112498 prot_G01666 [chloroplast] + 0.00150243 prot_P56781 [chloroplast] + 0.0025454 prot_P56782 [chloroplast] + 0.00239724 prot_P56790 [chloroplast] + 0.00163125 prot_P60129 [chloroplast] + 0.00139477 prot_P61839 [chloroplast] + 0.00161446 prot_P62095 [chloroplast] + 0.00152104 prot_P62100 [chloroplast] + 0.00138054 prot_P62109 [chloroplast] + 0.00172321 prot_P62113 [chloroplast] => O2, oxygen [chloroplast] + 4 H+, proton [thylakoidLumen] + 2 Plastoquinol-9 [chloroplast]
   Genes: ATIshikawa_CG10010 and ATIshikawa_CG10200 and ATIshikawa_CG10440 and ATIshikawa_CG11170 and ATIshikawa_CG11190 and ATIshikawa_CG11340 and ATIshikawa_1G15610 and ATIshikawa_1G42930 and ATIshikawa_1G60460 and ATIshikawa_1G71010 and ATIshikawa_2G14360 and ATIshikawa_2G29790 and ATIshikawa_3G30240 and ATIshikawa_3G46160 and ATIshikawa_4G14180 and AtCg00070 and AtCg00080 and AtCg00220 and AtCg00300 and AtCg00550 and AtCg00560 and AtCg00570 and AtCg00690 and AtCg00700

1147. photosystem II (PSII_h_EXP_625), EC 1.10.3.9
   2 H2O, water [chloroplast] + 4 H+, proton [chloroplast] + 4 Photon [chloroplast] + 2 Plastoquinone-9 [chloroplast] + 0.00586738 prot_G00210 [chloroplast] + 0.00847227 prot_G00221 [chloroplast] + 0.0043989 prot_G00256 [chloroplast] + 0.00851752 prot_G00338 [chloroplast] + 0.00354605 prot_G00504 [chloroplast] + 0.00411388 prot_G00621 [chloroplast] + 0.00334461 prot_G00713 [chloroplast] + 0.0106049 prot_G00799 [chloroplast] + 0.00747528 prot_G01071 [chloroplast] + 0.0118793 prot_G01577 [chloroplast] + 0.00330264 prot_G01630 [chloroplast] + 0.0254391 prot_G01638 [chloroplast] + 0.0112498 prot_G01666 [chloroplast] + 0.0170967 prot_G01700 [chloroplast] + 0.0033811 prot_G01706 [chloroplast] + 0.00150243 prot_P56781 [chloroplast] + 0.0025454 prot_P56782 [chloroplast] + 0.00239724 prot_P56790 [chloroplast] + 0.00163125 prot_P60129 [chloroplast] + 0.00139477 prot_P61839 [chloroplast] + 0.00161446 prot_P62095 [chloroplast] + 0.00152104 prot_P62100 [chloroplast] + 0.00138054 prot_P62109 [chloroplast] + 0.00172321 prot_P62113 [chloroplast] => O2, oxygen [chloroplast] + 4 H+, proton [thylakoidLumen] + 2 Plastoquinol-9 [chloroplast]
   Genes: ATIshikawa_CG10010 and ATIshikawa_CG10200 and ATIshikawa_CG10440 and ATIshikawa_CG11170 and ATIshikawa_CG11180 and ATIshikawa_CG11350 and ATIshikawa_1G15610 and ATIshikawa_1G42930 and ATIshikawa_1G60460 and ATIshikawa_1G71010 and ATIshikawa_2G14360 and ATIshikawa_2G29790 and ATIshikawa_3G30240 and ATIshikawa_3G46160 and ATIshikawa_4G14180 and AtCg00070 and AtCg00080 and AtCg00220 and AtCg00300 and AtCg00550 and AtCg00560 and AtCg00570 and AtCg00690 and AtCg00700

1148. photosystem II (PSII_h_EXP_626), EC 1.10.3.9
   2 H2O, water [chloroplast] + 4 H+, proton [chloroplast] + 4 Photon [chloroplast] + 2 Plastoquinone-9 [chloroplast] + 0.00586738 prot_G00210 [chloroplast] + 0.00847227 prot_G00221 [chloroplast] + 0.0043989 prot_G00256 [chloroplast] + 0.00851752 prot_G00338 [chloroplast] + 0.00354605 prot_G00504 [chloroplast] + 0.00411388 prot_G00621 [chloroplast] + 0.00334461 prot_G00713 [chloroplast] + 0.0106049 prot_G00799 [chloroplast] + 0.00747528 prot_G01071 [chloroplast] + 0.0254697 prot_G01602 [chloroplast] + 0.0033811 prot_G01624 [chloroplast] + 0.00330264 prot_G01630 [chloroplast] + 0.0170967 prot_G01661 [chloroplast] + 0.0112498 prot_G01666 [chloroplast] + 0.0118793 prot_G01703 [chloroplast] + 0.00150243 prot_P56781 [chloroplast] + 0.0025454 prot_P56782 [chloroplast] + 0.00239724 prot_P56790 [chloroplast] + 0.00163125 prot_P60129 [chloroplast] + 0.00139477 prot_P61839 [chloroplast] + 0.00161446 prot_P62095 [chloroplast] + 0.00152104 prot_P62100 [chloroplast] + 0.00138054 prot_P62109 [chloroplast] + 0.00172321 prot_P62113 [chloroplast] => O2, oxygen [chloroplast] + 4 H+, proton [thylakoidLumen] + 2 Plastoquinol-9 [chloroplast]
   Genes: ATIshikawa_CG10140 and ATIshikawa_CG10200 and ATIshikawa_CG10300 and ATIshikawa_CG11170 and ATIshikawa_CG11190 and ATIshikawa_CG11340 and ATIshikawa_1G15610 and ATIshikawa_1G42930 and ATIshikawa_1G60460 and ATIshikawa_1G71010 and ATIshikawa_2G14360 and ATIshikawa_2G29790 and ATIshikawa_3G30240 and ATIshikawa_3G46160 and ATIshikawa_4G14180 and AtCg00070 and AtCg00080 and AtCg00220 and AtCg00300 and AtCg00550 and AtCg00560 and AtCg00570 and AtCg00690 and AtCg00700

1149. photosystem II (PSII_h_EXP_627), EC 1.10.3.9
   2 H2O, water [chloroplast] + 4 H+, proton [chloroplast] + 4 Photon [chloroplast] + 2 Plastoquinone-9 [chloroplast] + 0.00586738 prot_G00210 [chloroplast] + 0.00847227 prot_G00221 [chloroplast] + 0.0043989 prot_G00256 [chloroplast] + 0.00851752 prot_G00338 [chloroplast] + 0.00354605 prot_G00504 [chloroplast] + 0.00411388 prot_G00621 [chloroplast] + 0.00334461 prot_G00713 [chloroplast] + 0.0106049 prot_G00799 [chloroplast] + 0.00747528 prot_G01071 [chloroplast] + 0.0254697 prot_G01602 [chloroplast] + 0.00330264 prot_G01630 [chloroplast] + 0.0112498 prot_G01666 [chloroplast] + 0.0170967 prot_G01700 [chloroplast] + 0.0118793 prot_G01703 [chloroplast] + 0.0033811 prot_G01706 [chloroplast] + 0.00150243 prot_P56781 [chloroplast] + 0.0025454 prot_P56782 [chloroplast] + 0.00239724 prot_P56790 [chloroplast] + 0.00163125 prot_P60129 [chloroplast] + 0.00139477 prot_P61839 [chloroplast] + 0.00161446 prot_P62095 [chloroplast] + 0.00152104 prot_P62100 [chloroplast] + 0.00138054 prot_P62109 [chloroplast] + 0.00172321 prot_P62113 [chloroplast] => O2, oxygen [chloroplast] + 4 H+, proton [thylakoidLumen] + 2 Plastoquinol-9 [chloroplast]
   Genes: ATIshikawa_CG10140 and ATIshikawa_CG10200 and ATIshikawa_CG10300 and ATIshikawa_CG11170 and ATIshikawa_CG11180 and ATIshikawa_CG11350 and ATIshikawa_1G15610 and ATIshikawa_1G42930 and ATIshikawa_1G60460 and ATIshikawa_1G71010 and ATIshikawa_2G14360 and ATIshikawa_2G29790 and ATIshikawa_3G30240 and ATIshikawa_3G46160 and ATIshikawa_4G14180 and AtCg00070 and AtCg00080 and AtCg00220 and AtCg00300 and AtCg00550 and AtCg00560 and AtCg00570 and AtCg00690 and AtCg00700

1150. photosystem II (PSII_h_EXP_628), EC 1.10.3.9
   2 H2O, water [chloroplast] + 4 H+, proton [chloroplast] + 4 Photon [chloroplast] + 2 Plastoquinone-9 [chloroplast] + 0.00586738 prot_G00210 [chloroplast] + 0.00847227 prot_G00221 [chloroplast] + 0.0043989 prot_G00256 [chloroplast] + 0.00851752 prot_G00338 [chloroplast] + 0.00354605 prot_G00504 [chloroplast] + 0.00411388 prot_G00621 [chloroplast] + 0.00334461 prot_G00713 [chloroplast] + 0.0106049 prot_G00799 [chloroplast] + 0.00747528 prot_G01071 [chloroplast] + 0.0170967 prot_G01548 [chloroplast] + 0.0118793 prot_G01577 [chloroplast] + 0.0254697 prot_G01602 [chloroplast] + 0.0033811 prot_G01624 [chloroplast] + 0.00330264 prot_G01630 [chloroplast] + 0.0112498 prot_G01666 [chloroplast] + 0.00150243 prot_P56781 [chloroplast] + 0.0025454 prot_P56782 [chloroplast] + 0.00239724 prot_P56790 [chloroplast] + 0.00163125 prot_P60129 [chloroplast] + 0.00139477 prot_P61839 [chloroplast] + 0.00161446 prot_P62095 [chloroplast] + 0.00152104 prot_P62100 [chloroplast] + 0.00138054 prot_P62109 [chloroplast] + 0.00172321 prot_P62113 [chloroplast] => O2, oxygen [chloroplast] + 4 H+, proton [thylakoidLumen] + 2 Plastoquinol-9 [chloroplast]
   Genes: ATIshikawa_CG10010 and ATIshikawa_CG10200 and ATIshikawa_CG10300 and ATIshikawa_CG11170 and ATIshikawa_CG11190 and ATIshikawa_CG11460 and ATIshikawa_1G15610 and ATIshikawa_1G42930 and ATIshikawa_1G60460 and ATIshikawa_1G71010 and ATIshikawa_2G14360 and ATIshikawa_2G29790 and ATIshikawa_3G30240 and ATIshikawa_3G46160 and ATIshikawa_4G14180 and AtCg00070 and AtCg00080 and AtCg00220 and AtCg00300 and AtCg00550 and AtCg00560 and AtCg00570 and AtCg00690 and AtCg00700

1151. photosystem II (PSII_h_EXP_629), EC 1.10.3.9
   2 H2O, water [chloroplast] + 4 H+, proton [chloroplast] + 4 Photon [chloroplast] + 2 Plastoquinone-9 [chloroplast] + 0.00586738 prot_G00210 [chloroplast] + 0.00847227 prot_G00221 [chloroplast] + 0.0043989 prot_G00256 [chloroplast] + 0.00851752 prot_G00338 [chloroplast] + 0.00354605 prot_G00504 [chloroplast] + 0.00411388 prot_G00621 [chloroplast] + 0.00334461 prot_G00713 [chloroplast] + 0.0106049 prot_G00799 [chloroplast] + 0.00747528 prot_G01071 [chloroplast] + 0.0033811 prot_G01571 [chloroplast] + 0.0118793 prot_G01577 [chloroplast] + 0.0254697 prot_G01602 [chloroplast] + 0.00330264 prot_G01630 [chloroplast] + 0.0112498 prot_G01666 [chloroplast] + 0.0170967 prot_G01700 [chloroplast] + 0.00150243 prot_P56781 [chloroplast] + 0.0025454 prot_P56782 [chloroplast] + 0.00239724 prot_P56790 [chloroplast] + 0.00163125 prot_P60129 [chloroplast] + 0.00139477 prot_P61839 [chloroplast] + 0.00161446 prot_P62095 [chloroplast] + 0.00152104 prot_P62100 [chloroplast] + 0.00138054 prot_P62109 [chloroplast] + 0.00172321 prot_P62113 [chloroplast] => O2, oxygen [chloroplast] + 4 H+, proton [thylakoidLumen] + 2 Plastoquinol-9 [chloroplast]
   Genes: ATIshikawa_CG10010 and ATIshikawa_CG10200 and ATIshikawa_CG10300 and ATIshikawa_CG11170 and ATIshikawa_CG11180 and ATIshikawa_CG11470 and ATIshikawa_1G15610 and ATIshikawa_1G42930 and ATIshikawa_1G60460 and ATIshikawa_1G71010 and ATIshikawa_2G14360 and ATIshikawa_2G29790 and ATIshikawa_3G30240 and ATIshikawa_3G46160 and ATIshikawa_4G14180 and AtCg00070 and AtCg00080 and AtCg00220 and AtCg00300 and AtCg00550 and AtCg00560 and AtCg00570 and AtCg00690 and AtCg00700

1152. photosystem II (PSII_h_EXP_63), EC 1.10.3.9
   2 H2O, water [chloroplast] + 4 H+, proton [chloroplast] + 4 Photon [chloroplast] + 2 Plastoquinone-9 [chloroplast] + 0.00586738 prot_G00210 [chloroplast] + 0.00847227 prot_G00221 [chloroplast] + 0.0043989 prot_G00256 [chloroplast] + 0.00851752 prot_G00338 [chloroplast] + 0.00354605 prot_G00504 [chloroplast] + 0.00411388 prot_G00621 [chloroplast] + 0.00334461 prot_G00713 [chloroplast] + 0.00721216 prot_G01132 [chloroplast] + 0.0106338 prot_G01526 [chloroplast] + 0.0170967 prot_G01548 [chloroplast] + 0.0118793 prot_G01573 [chloroplast] + 0.0033811 prot_G01624 [chloroplast] + 0.00330264 prot_G01630 [chloroplast] + 0.0254391 prot_G01638 [chloroplast] + 0.0112498 prot_G01666 [chloroplast] + 0.00150243 prot_P56781 [chloroplast] + 0.0025454 prot_P56782 [chloroplast] + 0.00239724 prot_P56790 [chloroplast] + 0.00163125 prot_P60129 [chloroplast] + 0.00139477 prot_P61839 [chloroplast] + 0.00161446 prot_P62095 [chloroplast] + 0.00152104 prot_P62100 [chloroplast] + 0.00138054 prot_P62109 [chloroplast] + 0.00172321 prot_P62113 [chloroplast] => O2, oxygen [chloroplast] + 4 H+, proton [thylakoidLumen] + 2 Plastoquinol-9 [chloroplast]
   Genes: ATIshikawa_CG10200 and ATIshikawa_CG10250 and ATIshikawa_CG10440 and ATIshikawa_CG11170 and ATIshikawa_CG11190 and ATIshikawa_CG11460 and ATIshikawa_1G15610 and ATIshikawa_1G42930 and ATIshikawa_1G60460 and ATIshikawa_1G71010 and ATIshikawa_2G14360 and ATIshikawa_2G29790 and ATIshikawa_3G30240 and ATIshikawa_4G28850 and ATIshikawa_5G64990 and AtCg00070 and AtCg00080 and AtCg00220 and AtCg00300 and AtCg00550 and AtCg00560 and AtCg00570 and AtCg00690 and AtCg00700

1153. photosystem II (PSII_h_EXP_630), EC 1.10.3.9
   2 H2O, water [chloroplast] + 4 H+, proton [chloroplast] + 4 Photon [chloroplast] + 2 Plastoquinone-9 [chloroplast] + 0.00586738 prot_G00210 [chloroplast] + 0.00847227 prot_G00221 [chloroplast] + 0.0043989 prot_G00256 [chloroplast] + 0.00851752 prot_G00338 [chloroplast] + 0.00354605 prot_G00504 [chloroplast] + 0.00411388 prot_G00621 [chloroplast] + 0.00334461 prot_G00713 [chloroplast] + 0.0106049 prot_G00799 [chloroplast] + 0.00747528 prot_G01071 [chloroplast] + 0.0033811 prot_G01624 [chloroplast] + 0.00330264 prot_G01630 [chloroplast] + 0.0254391 prot_G01638 [chloroplast] + 0.0112498 prot_G01666 [chloroplast] + 0.0170967 prot_G01700 [chloroplast] + 0.0118793 prot_G01703 [chloroplast] + 0.00150243 prot_P56781 [chloroplast] + 0.0025454 prot_P56782 [chloroplast] + 0.00239724 prot_P56790 [chloroplast] + 0.00163125 prot_P60129 [chloroplast] + 0.00139477 prot_P61839 [chloroplast] + 0.00161446 prot_P62095 [chloroplast] + 0.00152104 prot_P62100 [chloroplast] + 0.00138054 prot_P62109 [chloroplast] + 0.00172321 prot_P62113 [chloroplast] => O2, oxygen [chloroplast] + 4 H+, proton [thylakoidLumen] + 2 Plastoquinol-9 [chloroplast]
   Genes: ATIshikawa_CG10140 and ATIshikawa_CG10200 and ATIshikawa_CG10440 and ATIshikawa_CG11170 and ATIshikawa_CG11180 and ATIshikawa_CG11190 and ATIshikawa_1G15610 and ATIshikawa_1G42930 and ATIshikawa_1G60460 and ATIshikawa_1G71010 and ATIshikawa_2G14360 and ATIshikawa_2G29790 and ATIshikawa_3G30240 and ATIshikawa_3G46160 and ATIshikawa_4G14180 and AtCg00070 and AtCg00080 and AtCg00220 and AtCg00300 and AtCg00550 and AtCg00560 and AtCg00570 and AtCg00690 and AtCg00700

1154. photosystem II (PSII_h_EXP_631), EC 1.10.3.9
   2 H2O, water [chloroplast] + 4 H+, proton [chloroplast] + 4 Photon [chloroplast] + 2 Plastoquinone-9 [chloroplast] + 0.00586738 prot_G00210 [chloroplast] + 0.00847227 prot_G00221 [chloroplast] + 0.0043989 prot_G00256 [chloroplast] + 0.00851752 prot_G00338 [chloroplast] + 0.00354605 prot_G00504 [chloroplast] + 0.00411388 prot_G00621 [chloroplast] + 0.00334461 prot_G00713 [chloroplast] + 0.0106049 prot_G00799 [chloroplast] + 0.00747528 prot_G01071 [chloroplast] + 0.0118793 prot_G01573 [chloroplast] + 0.0254697 prot_G01602 [chloroplast] + 0.0033811 prot_G01624 [chloroplast] + 0.00330264 prot_G01630 [chloroplast] + 0.0112498 prot_G01666 [chloroplast] + 0.0170967 prot_G01700 [chloroplast] + 0.00150243 prot_P56781 [chloroplast] + 0.0025454 prot_P56782 [chloroplast] + 0.00239724 prot_P56790 [chloroplast] + 0.00163125 prot_P60129 [chloroplast] + 0.00139477 prot_P61839 [chloroplast] + 0.00161446 prot_P62095 [chloroplast] + 0.00152104 prot_P62100 [chloroplast] + 0.00138054 prot_P62109 [chloroplast] + 0.00172321 prot_P62113 [chloroplast] => O2, oxygen [chloroplast] + 4 H+, proton [thylakoidLumen] + 2 Plastoquinol-9 [chloroplast]
   Genes: ATIshikawa_CG10200 and ATIshikawa_CG10250 and ATIshikawa_CG10300 and ATIshikawa_CG11170 and ATIshikawa_CG11180 and ATIshikawa_CG11190 and ATIshikawa_1G15610 and ATIshikawa_1G42930 and ATIshikawa_1G60460 and ATIshikawa_1G71010 and ATIshikawa_2G14360 and ATIshikawa_2G29790 and ATIshikawa_3G30240 and ATIshikawa_3G46160 and ATIshikawa_4G14180 and AtCg00070 and AtCg00080 and AtCg00220 and AtCg00300 and AtCg00550 and AtCg00560 and AtCg00570 and AtCg00690 and AtCg00700

1155. photosystem II (PSII_h_EXP_632), EC 1.10.3.9
   2 H2O, water [chloroplast] + 4 H+, proton [chloroplast] + 4 Photon [chloroplast] + 2 Plastoquinone-9 [chloroplast] + 0.00586738 prot_G00210 [chloroplast] + 0.00847227 prot_G00221 [chloroplast] + 0.0043989 prot_G00256 [chloroplast] + 0.00851752 prot_G00338 [chloroplast] + 0.00354605 prot_G00504 [chloroplast] + 0.00411388 prot_G00621 [chloroplast] + 0.00334461 prot_G00713 [chloroplast] + 0.0106049 prot_G00799 [chloroplast] + 0.00747528 prot_G01071 [chloroplast] + 0.0118793 prot_G01577 [chloroplast] + 0.0109669 prot_G01615 [chloroplast] + 0.00330264 prot_G01630 [chloroplast] + 0.0170967 prot_G01661 [chloroplast] + 0.0112498 prot_G01666 [chloroplast] + 0.0033811 prot_G01706 [chloroplast] + 0.00150243 prot_P56781 [chloroplast] + 0.0025454 prot_P56782 [chloroplast] + 0.00239724 prot_P56790 [chloroplast] + 0.00163125 prot_P60129 [chloroplast] + 0.00139477 prot_P61839 [chloroplast] + 0.00161446 prot_P62095 [chloroplast] + 0.00152104 prot_P62100 [chloroplast] + 0.00138054 prot_P62109 [chloroplast] + 0.00172321 prot_P62113 [chloroplast] => O2, oxygen [chloroplast] + 4 H+, proton [thylakoidLumen] + 2 Plastoquinol-9 [chloroplast]
   Genes: ATIshikawa_CG10010 and ATIshikawa_CG10200 and ATIshikawa_CG10210 and ATIshikawa_CG11170 and ATIshikawa_CG11340 and ATIshikawa_CG11350 and ATIshikawa_1G15610 and ATIshikawa_1G42930 and ATIshikawa_1G60460 and ATIshikawa_1G71010 and ATIshikawa_2G14360 and ATIshikawa_2G29790 and ATIshikawa_3G30240 and ATIshikawa_3G46160 and ATIshikawa_4G14180 and AtCg00070 and AtCg00080 and AtCg00220 and AtCg00300 and AtCg00550 and AtCg00560 and AtCg00570 and AtCg00690 and AtCg00700

1156. photosystem II (PSII_h_EXP_633), EC 1.10.3.9
   2 H2O, water [chloroplast] + 4 H+, proton [chloroplast] + 4 Photon [chloroplast] + 2 Plastoquinone-9 [chloroplast] + 0.00586738 prot_G00210 [chloroplast] + 0.00847227 prot_G00221 [chloroplast] + 0.0043989 prot_G00256 [chloroplast] + 0.00851752 prot_G00338 [chloroplast] + 0.00354605 prot_G00504 [chloroplast] + 0.00411388 prot_G00621 [chloroplast] + 0.00334461 prot_G00713 [chloroplast] + 0.0106049 prot_G00799 [chloroplast] + 0.00747528 prot_G01071 [chloroplast] + 0.0118793 prot_G01577 [chloroplast] + 0.0033811 prot_G01624 [chloroplast] + 0.00330264 prot_G01630 [chloroplast] + 0.0112498 prot_G01666 [chloroplast] + 0.0170967 prot_G01700 [chloroplast] + 0.0254697 prot_G01707 [chloroplast] + 0.00150243 prot_P56781 [chloroplast] + 0.0025454 prot_P56782 [chloroplast] + 0.00239724 prot_P56790 [chloroplast] + 0.00163125 prot_P60129 [chloroplast] + 0.00139477 prot_P61839 [chloroplast] + 0.00161446 prot_P62095 [chloroplast] + 0.00152104 prot_P62100 [chloroplast] + 0.00138054 prot_P62109 [chloroplast] + 0.00172321 prot_P62113 [chloroplast] => O2, oxygen [chloroplast] + 4 H+, proton [thylakoidLumen] + 2 Plastoquinol-9 [chloroplast]
   Genes: ATIshikawa_CG10010 and ATIshikawa_CG10200 and ATIshikawa_CG10510 and ATIshikawa_CG11170 and ATIshikawa_CG11180 and ATIshikawa_CG11190 and ATIshikawa_1G15610 and ATIshikawa_1G42930 and ATIshikawa_1G60460 and ATIshikawa_1G71010 and ATIshikawa_2G14360 and ATIshikawa_2G29790 and ATIshikawa_3G30240 and ATIshikawa_3G46160 and ATIshikawa_4G14180 and AtCg00070 and AtCg00080 and AtCg00220 and AtCg00300 and AtCg00550 and AtCg00560 and AtCg00570 and AtCg00690 and AtCg00700

1157. photosystem II (PSII_h_EXP_634), EC 1.10.3.9
   2 H2O, water [chloroplast] + 4 H+, proton [chloroplast] + 4 Photon [chloroplast] + 2 Plastoquinone-9 [chloroplast] + 0.00586738 prot_G00210 [chloroplast] + 0.00847227 prot_G00221 [chloroplast] + 0.0043989 prot_G00256 [chloroplast] + 0.00851752 prot_G00338 [chloroplast] + 0.00354605 prot_G00504 [chloroplast] + 0.00411388 prot_G00621 [chloroplast] + 0.00334461 prot_G00713 [chloroplast] + 0.0106049 prot_G00799 [chloroplast] + 0.00747528 prot_G01071 [chloroplast] + 0.0109669 prot_G01615 [chloroplast] + 0.0033811 prot_G01624 [chloroplast] + 0.00330264 prot_G01630 [chloroplast] + 0.0170967 prot_G01661 [chloroplast] + 0.0112498 prot_G01666 [chloroplast] + 0.0118793 prot_G01703 [chloroplast] + 0.00150243 prot_P56781 [chloroplast] + 0.0025454 prot_P56782 [chloroplast] + 0.00239724 prot_P56790 [chloroplast] + 0.00163125 prot_P60129 [chloroplast] + 0.00139477 prot_P61839 [chloroplast] + 0.00161446 prot_P62095 [chloroplast] + 0.00152104 prot_P62100 [chloroplast] + 0.00138054 prot_P62109 [chloroplast] + 0.00172321 prot_P62113 [chloroplast] => O2, oxygen [chloroplast] + 4 H+, proton [thylakoidLumen] + 2 Plastoquinol-9 [chloroplast]
   Genes: ATIshikawa_CG10140 and ATIshikawa_CG10200 and ATIshikawa_CG10210 and ATIshikawa_CG11170 and ATIshikawa_CG11190 and ATIshikawa_CG11340 and ATIshikawa_1G15610 and ATIshikawa_1G42930 and ATIshikawa_1G60460 and ATIshikawa_1G71010 and ATIshikawa_2G14360 and ATIshikawa_2G29790 and ATIshikawa_3G30240 and ATIshikawa_3G46160 and ATIshikawa_4G14180 and AtCg00070 and AtCg00080 and AtCg00220 and AtCg00300 and AtCg00550 and AtCg00560 and AtCg00570 and AtCg00690 and AtCg00700

1158. photosystem II (PSII_h_EXP_635), EC 1.10.3.9
   2 H2O, water [chloroplast] + 4 H+, proton [chloroplast] + 4 Photon [chloroplast] + 2 Plastoquinone-9 [chloroplast] + 0.00586738 prot_G00210 [chloroplast] + 0.00847227 prot_G00221 [chloroplast] + 0.0043989 prot_G00256 [chloroplast] + 0.00851752 prot_G00338 [chloroplast] + 0.00354605 prot_G00504 [chloroplast] + 0.00411388 prot_G00621 [chloroplast] + 0.00334461 prot_G00713 [chloroplast] + 0.0106049 prot_G00799 [chloroplast] + 0.00747528 prot_G01071 [chloroplast] + 0.0109669 prot_G01615 [chloroplast] + 0.00330264 prot_G01630 [chloroplast] + 0.0112498 prot_G01666 [chloroplast] + 0.0170967 prot_G01700 [chloroplast] + 0.0118793 prot_G01703 [chloroplast] + 0.0033811 prot_G01706 [chloroplast] + 0.00150243 prot_P56781 [chloroplast] + 0.0025454 prot_P56782 [chloroplast] + 0.00239724 prot_P56790 [chloroplast] + 0.00163125 prot_P60129 [chloroplast] + 0.00139477 prot_P61839 [chloroplast] + 0.00161446 prot_P62095 [chloroplast] + 0.00152104 prot_P62100 [chloroplast] + 0.00138054 prot_P62109 [chloroplast] + 0.00172321 prot_P62113 [chloroplast] => O2, oxygen [chloroplast] + 4 H+, proton [thylakoidLumen] + 2 Plastoquinol-9 [chloroplast]
   Genes: ATIshikawa_CG10140 and ATIshikawa_CG10200 and ATIshikawa_CG10210 and ATIshikawa_CG11170 and ATIshikawa_CG11180 and ATIshikawa_CG11350 and ATIshikawa_1G15610 and ATIshikawa_1G42930 and ATIshikawa_1G60460 and ATIshikawa_1G71010 and ATIshikawa_2G14360 and ATIshikawa_2G29790 and ATIshikawa_3G30240 and ATIshikawa_3G46160 and ATIshikawa_4G14180 and AtCg00070 and AtCg00080 and AtCg00220 and AtCg00300 and AtCg00550 and AtCg00560 and AtCg00570 and AtCg00690 and AtCg00700

1159. photosystem II (PSII_h_EXP_636), EC 1.10.3.9
   2 H2O, water [chloroplast] + 4 H+, proton [chloroplast] + 4 Photon [chloroplast] + 2 Plastoquinone-9 [chloroplast] + 0.00586738 prot_G00210 [chloroplast] + 0.00847227 prot_G00221 [chloroplast] + 0.0043989 prot_G00256 [chloroplast] + 0.00851752 prot_G00338 [chloroplast] + 0.00354605 prot_G00504 [chloroplast] + 0.00411388 prot_G00621 [chloroplast] + 0.00334461 prot_G00713 [chloroplast] + 0.0106049 prot_G00799 [chloroplast] + 0.00747528 prot_G01071 [chloroplast] + 0.0170967 prot_G01548 [chloroplast] + 0.0118793 prot_G01577 [chloroplast] + 0.0109669 prot_G01615 [chloroplast] + 0.0033811 prot_G01624 [chloroplast] + 0.00330264 prot_G01630 [chloroplast] + 0.0112498 prot_G01666 [chloroplast] + 0.00150243 prot_P56781 [chloroplast] + 0.0025454 prot_P56782 [chloroplast] + 0.00239724 prot_P56790 [chloroplast] + 0.00163125 prot_P60129 [chloroplast] + 0.00139477 prot_P61839 [chloroplast] + 0.00161446 prot_P62095 [chloroplast] + 0.00152104 prot_P62100 [chloroplast] + 0.00138054 prot_P62109 [chloroplast] + 0.00172321 prot_P62113 [chloroplast] => O2, oxygen [chloroplast] + 4 H+, proton [thylakoidLumen] + 2 Plastoquinol-9 [chloroplast]
   Genes: ATIshikawa_CG10010 and ATIshikawa_CG10200 and ATIshikawa_CG10210 and ATIshikawa_CG11170 and ATIshikawa_CG11190 and ATIshikawa_CG11460 and ATIshikawa_1G15610 and ATIshikawa_1G42930 and ATIshikawa_1G60460 and ATIshikawa_1G71010 and ATIshikawa_2G14360 and ATIshikawa_2G29790 and ATIshikawa_3G30240 and ATIshikawa_3G46160 and ATIshikawa_4G14180 and AtCg00070 and AtCg00080 and AtCg00220 and AtCg00300 and AtCg00550 and AtCg00560 and AtCg00570 and AtCg00690 and AtCg00700

1160. photosystem II (PSII_h_EXP_637), EC 1.10.3.9
   2 H2O, water [chloroplast] + 4 H+, proton [chloroplast] + 4 Photon [chloroplast] + 2 Plastoquinone-9 [chloroplast] + 0.00586738 prot_G00210 [chloroplast] + 0.00847227 prot_G00221 [chloroplast] + 0.0043989 prot_G00256 [chloroplast] + 0.00851752 prot_G00338 [chloroplast] + 0.00354605 prot_G00504 [chloroplast] + 0.00411388 prot_G00621 [chloroplast] + 0.00334461 prot_G00713 [chloroplast] + 0.0106049 prot_G00799 [chloroplast] + 0.00747528 prot_G01071 [chloroplast] + 0.0033811 prot_G01571 [chloroplast] + 0.0118793 prot_G01577 [chloroplast] + 0.0109669 prot_G01615 [chloroplast] + 0.00330264 prot_G01630 [chloroplast] + 0.0112498 prot_G01666 [chloroplast] + 0.0170967 prot_G01700 [chloroplast] + 0.00150243 prot_P56781 [chloroplast] + 0.0025454 prot_P56782 [chloroplast] + 0.00239724 prot_P56790 [chloroplast] + 0.00163125 prot_P60129 [chloroplast] + 0.00139477 prot_P61839 [chloroplast] + 0.00161446 prot_P62095 [chloroplast] + 0.00152104 prot_P62100 [chloroplast] + 0.00138054 prot_P62109 [chloroplast] + 0.00172321 prot_P62113 [chloroplast] => O2, oxygen [chloroplast] + 4 H+, proton [thylakoidLumen] + 2 Plastoquinol-9 [chloroplast]
   Genes: ATIshikawa_CG10010 and ATIshikawa_CG10200 and ATIshikawa_CG10210 and ATIshikawa_CG11170 and ATIshikawa_CG11180 and ATIshikawa_CG11470 and ATIshikawa_1G15610 and ATIshikawa_1G42930 and ATIshikawa_1G60460 and ATIshikawa_1G71010 and ATIshikawa_2G14360 and ATIshikawa_2G29790 and ATIshikawa_3G30240 and ATIshikawa_3G46160 and ATIshikawa_4G14180 and AtCg00070 and AtCg00080 and AtCg00220 and AtCg00300 and AtCg00550 and AtCg00560 and AtCg00570 and AtCg00690 and AtCg00700

1161. photosystem II (PSII_h_EXP_638), EC 1.10.3.9
   2 H2O, water [chloroplast] + 4 H+, proton [chloroplast] + 4 Photon [chloroplast] + 2 Plastoquinone-9 [chloroplast] + 0.00586738 prot_G00210 [chloroplast] + 0.00847227 prot_G00221 [chloroplast] + 0.0043989 prot_G00256 [chloroplast] + 0.00851752 prot_G00338 [chloroplast] + 0.00354605 prot_G00504 [chloroplast] + 0.00411388 prot_G00621 [chloroplast] + 0.00334461 prot_G00713 [chloroplast] + 0.0106049 prot_G00799 [chloroplast] + 0.00747528 prot_G01071 [chloroplast] + 0.0118793 prot_G01577 [chloroplast] + 0.0254697 prot_G01602 [chloroplast] + 0.0033811 prot_G01624 [chloroplast] + 0.00330264 prot_G01630 [chloroplast] + 0.0170967 prot_G01661 [chloroplast] + 0.0112498 prot_G01666 [chloroplast] + 0.00150243 prot_P56781 [chloroplast] + 0.0025454 prot_P56782 [chloroplast] + 0.00239724 prot_P56790 [chloroplast] + 0.00163125 prot_P60129 [chloroplast] + 0.00139477 prot_P61839 [chloroplast] + 0.00161446 prot_P62095 [chloroplast] + 0.00152104 prot_P62100 [chloroplast] + 0.00138054 prot_P62109 [chloroplast] + 0.00172321 prot_P62113 [chloroplast] => O2, oxygen [chloroplast] + 4 H+, proton [thylakoidLumen] + 2 Plastoquinol-9 [chloroplast]
   Genes: ATIshikawa_CG10010 and ATIshikawa_CG10200 and ATIshikawa_CG10300 and ATIshikawa_CG11170 and ATIshikawa_CG11190 and ATIshikawa_CG11340 and ATIshikawa_1G15610 and ATIshikawa_1G42930 and ATIshikawa_1G60460 and ATIshikawa_1G71010 and ATIshikawa_2G14360 and ATIshikawa_2G29790 and ATIshikawa_3G30240 and ATIshikawa_3G46160 and ATIshikawa_4G14180 and AtCg00070 and AtCg00080 and AtCg00220 and AtCg00300 and AtCg00550 and AtCg00560 and AtCg00570 and AtCg00690 and AtCg00700

1162. photosystem II (PSII_h_EXP_639), EC 1.10.3.9
   2 H2O, water [chloroplast] + 4 H+, proton [chloroplast] + 4 Photon [chloroplast] + 2 Plastoquinone-9 [chloroplast] + 0.00586738 prot_G00210 [chloroplast] + 0.00847227 prot_G00221 [chloroplast] + 0.0043989 prot_G00256 [chloroplast] + 0.00851752 prot_G00338 [chloroplast] + 0.00354605 prot_G00504 [chloroplast] + 0.00411388 prot_G00621 [chloroplast] + 0.00334461 prot_G00713 [chloroplast] + 0.0106049 prot_G00799 [chloroplast] + 0.00747528 prot_G01071 [chloroplast] + 0.0118793 prot_G01577 [chloroplast] + 0.0254697 prot_G01602 [chloroplast] + 0.00330264 prot_G01630 [chloroplast] + 0.0112498 prot_G01666 [chloroplast] + 0.0170967 prot_G01700 [chloroplast] + 0.0033811 prot_G01706 [chloroplast] + 0.00150243 prot_P56781 [chloroplast] + 0.0025454 prot_P56782 [chloroplast] + 0.00239724 prot_P56790 [chloroplast] + 0.00163125 prot_P60129 [chloroplast] + 0.00139477 prot_P61839 [chloroplast] + 0.00161446 prot_P62095 [chloroplast] + 0.00152104 prot_P62100 [chloroplast] + 0.00138054 prot_P62109 [chloroplast] + 0.00172321 prot_P62113 [chloroplast] => O2, oxygen [chloroplast] + 4 H+, proton [thylakoidLumen] + 2 Plastoquinol-9 [chloroplast]
   Genes: ATIshikawa_CG10010 and ATIshikawa_CG10200 and ATIshikawa_CG10300 and ATIshikawa_CG11170 and ATIshikawa_CG11180 and ATIshikawa_CG11350 and ATIshikawa_1G15610 and ATIshikawa_1G42930 and ATIshikawa_1G60460 and ATIshikawa_1G71010 and ATIshikawa_2G14360 and ATIshikawa_2G29790 and ATIshikawa_3G30240 and ATIshikawa_3G46160 and ATIshikawa_4G14180 and AtCg00070 and AtCg00080 and AtCg00220 and AtCg00300 and AtCg00550 and AtCg00560 and AtCg00570 and AtCg00690 and AtCg00700